A KEGG organism pathway
Organism: Geobacter sp. SVR (Prokaryotes > Bacteria > Thermodesulfobacteriota > Geobacter) (part 2 of 6)
Genes are placed on KEGG's reference pathway by orthology. The organism may not use every step.

[Reaction sequence 11]
5. Shikimate <=> Shikimate 3-phosphate. ATP + Shikimate <=> ADP + Shikimate 3-phosphate (R02412, EC 2.7.1.71). Catalysed by shikimate kinase: aroK (GSVR_14290), GSVR_28930.
6. Shikimate 3-phosphate <=> 5-O-(1-Carboxyvinyl)-3-phosphoshikimate. Phosphoenolpyruvate + Shikimate 3-phosphate <=> Orthophosphate + 5-O-(1-Carboxyvinyl)-3-phosphoshikimate (R03460, EC 2.5.1.19). Catalysed by 3-phosphoshikimate 1-carboxyvinyltransferase: aroA (GSVR_27750).
7. 5-O-(1-Carboxyvinyl)-3-phosphoshikimate <=> Chorismate. 5-O-(1-Carboxyvinyl)-3-phosphoshikimate <=> Chorismate + Orthophosphate (R01714, EC 4.2.3.5). Catalysed by chorismate synthase: aroC (GSVR_25900).

[Reaction sequence 12]
1. D-Fructose 6-phosphate <=> D-Glucosamine 6-phosphate. L-Glutamine + D-Fructose 6-phosphate <=> L-Glutamate + D-Glucosamine 6-phosphate (R00768, EC 2.6.1.16). Catalysed by glutamine---fructose-6-phosphate transaminase (isomerizing): glmS (GSVR_41820).
2. D-Glucosamine 6-phosphate <=> alpha-D-Glucosamine 1-phosphate. alpha-D-Glucosamine 1-phosphate <=> D-Glucosamine 6-phosphate (R02060, EC 5.4.2.10). Catalysed by phosphoglucosamine mutase: glmM (GSVR_28160).
3. alpha-D-Glucosamine 1-phosphate <=> N-Acetyl-alpha-D-glucosamine 1-phosphate. Acetyl-CoA + alpha-D-Glucosamine 1-phosphate <=> CoA + N-Acetyl-alpha-D-glucosamine 1-phosphate (R05332, EC 2.3.1.157). Catalysed by bifunctional UDP-N-acetylglucosamine pyrophosphorylase / glucosamine-1-phosphate N-acetyltransferase: glmU (GSVR_05600).
4. N-Acetyl-alpha-D-glucosamine 1-phosphate <=> UDP-N-acetyl-alpha-D-glucosamine. UTP + N-Acetyl-alpha-D-glucosamine 1-phosphate <=> Diphosphate + UDP-N-acetyl-alpha-D-glucosamine (R00416, EC 2.7.7.23). Catalysed by bifunctional UDP-N-acetylglucosamine pyrophosphorylase / glucosamine-1-phosphate N-acetyltransferase: glmU.
5. UDP-N-acetyl-alpha-D-glucosamine <=> UDP-N-acetyl-3-(1-carboxyvinyl)-D-glucosamine. Phosphoenolpyruvate + UDP-N-acetyl-alpha-D-glucosamine <=> UDP-N-acetyl-3-(1-carboxyvinyl)-D-glucosamine + Orthophosphate (R00660, EC 2.5.1.7). Catalysed by UDP-N-acetylglucosamine 1-carboxyvinyltransferase: murA (GSVR_07040).
6. UDP-N-acetyl-3-(1-carboxyvinyl)-D-glucosamine <=> UDP-N-acetylmuramate. UDP-N-acetylmuramate + NAD+ <=> UDP-N-acetyl-3-(1-carboxyvinyl)-D-glucosamine + NADH + H+ (R03191, EC 1.3.1.98). Catalysed by UDP-N-acetylmuramate dehydrogenase: murB (GSVR_03400). Alternatively: UDP-N-acetylmuramate + NADP+ <=> UDP-N-acetyl-3-(1-carboxyvinyl)-D-glucosamine + NADPH + H+ (R03192, EC 1.3.1.98). Catalysed by UDP-N-acetylmuramate dehydrogenase: murB.

[Reaction sequence 13]
1. Chorismate <=> Anthranilate. Chorismate + Ammonia <=> Anthranilate + Pyruvate + H2O (R00985, EC 4.1.3.27). Catalysed by anthranilate synthase component I: trpE (GSVR_29220); anthranilate synthase component II: trpG (GSVR_29230). Alternatively: Chorismate + L-Glutamine <=> Anthranilate + Pyruvate + L-Glutamate (R00986, EC 4.1.3.27). Catalysed by anthranilate synthase component I: trpE; anthranilate synthase component II: trpG.
2. Anthranilate <=> N-(5-Phospho-D-ribosyl)anthranilate. N-(5-Phospho-D-ribosyl)anthranilate + Diphosphate <=> Anthranilate + 5-Phospho-alpha-D-ribose 1-diphosphate (R01073, EC 2.4.2.18). Catalysed by anthranilate phosphoribosyltransferase: trpD (GSVR_14030).
3. N-(5-Phospho-D-ribosyl)anthranilate <=> 1-(2-Carboxyphenylamino)-1-deoxy-D-ribulose 5-phosphate (R03509, EC 5.3.1.24). Catalysed by phosphoribosylanthranilate isomerase: trpF (GSVR_12730).
4. 1-(2-Carboxyphenylamino)-1-deoxy-D-ribulose 5-phosphate <=> Indoleglycerol phosphate. 1-(2-Carboxyphenylamino)-1-deoxy-D-ribulose 5-phosphate <=> Indoleglycerol phosphate + CO2 + H2O (R03508, EC 4.1.1.48). Catalysed by indole-3-glycerol phosphate synthase: trpC (GSVR_14020).
5. Indoleglycerol phosphate <=> L-Tryptophan. L-Serine + Indoleglycerol phosphate <=> L-Tryptophan + D-Glyceraldehyde 3-phosphate + H2O (R02722, EC 4.2.1.20). Catalysed by tryptophan synthase alpha chain: trpA (GSVR_12930); tryptophan synthase beta chain: trpB_1 (GSVR_12710); tryptophan synthase beta chain: trpB_2 (GSVR_12740).

[Reaction sequence 14]
1. L-Glutamate <=> N-Acetyl-L-glutamate. Acetyl-CoA + L-Glutamate <=> CoA + N-Acetyl-L-glutamate (R00259, EC 2.3.1.1). Catalysed by amino-acid N-acetyltransferase: argA (GSVR_34530); glutamate N-acetyltransferase / amino-acid N-acetyltransferase: argJ (GSVR_14060).
2. N-Acetyl-L-glutamate <=> N-Acetyl-L-glutamate 5-phosphate. ATP + N-Acetyl-L-glutamate <=> ADP + N-Acetyl-L-glutamate 5-phosphate (R02649, EC 2.7.2.8). Catalysed by acetylglutamate kinase: argB (GSVR_38520).
3. N-Acetyl-L-glutamate 5-phosphate <=> N-Acetyl-L-glutamate 5-semialdehyde. N-Acetyl-L-glutamate 5-semialdehyde + Orthophosphate + NADP+ <=> N-Acetyl-L-glutamate 5-phosphate + NADPH + H+ (R03443, EC 1.2.1.38). Catalysed by N-acetyl-gamma-glutamyl-phosphate reductase: argC (GSVR_39060).
4. N-Acetyl-L-glutamate 5-semialdehyde <=> N-Acetylornithine. N-Acetylornithine + 2-Oxoglutarate <=> N-Acetyl-L-glutamate 5-semialdehyde + L-Glutamate (R02283, EC 2.6.1.11). Catalysed by acetylornithine/N-succinyldiaminopimelate aminotransferase: argD (GSVR_38510).
5. N-Acetylornithine <=> L-Ornithine. N-Acetylornithine + H2O <=> Acetate + L-Ornithine (R00669, EC 3.5.1.16). Catalysed by acetylornithine deacetylase: argE (GSVR_31170). Alternatively: N-Acetylornithine + L-Glutamate <=> L-Ornithine + N-Acetyl-L-glutamate (R02282, EC 2.3.1.35). Catalysed by glutamate N-acetyltransferase / amino-acid N-acetyltransferase: argJ.

[Reaction sequence 15]
1. Chorismate <=> 3-[(1-Carboxyvinyl)oxy]benzoate. Chorismate <=> 3-[(1-Carboxyvinyl)oxy]benzoate + H2O (R10666, EC 4.2.1.151). Catalysed by chorismate dehydratase: mqnA (GSVR_25810).
2. 3-[(1-Carboxyvinyl)oxy]benzoate <=> 6-Amino-6-deoxyfutalosine. S-Adenosyl-L-methionine + 3-[(1-Carboxyvinyl)oxy]benzoate + H2O <=> 6-Amino-6-deoxyfutalosine + L-Methionine + HCO3- (R10667, EC 2.5.1.120). Catalysed by aminodeoxyfutalosine synthase: mqnC-2 (GSVR_04810).
3. 6-Amino-6-deoxyfutalosine <=> Futalosine. 6-Amino-6-deoxyfutalosine + H2O <=> Futalosine + Ammonia (R10695, EC 3.5.4.40). Catalysed by aminodeoxyfutalosine deaminase: GSVR_41830.
4. Futalosine <=> Dehypoxanthine futalosine. Futalosine + H2O <=> Dehypoxanthine futalosine + Hypoxanthine (R08587, EC 3.2.2.26). Catalysed by futalosine hydrolase: mqnB (GSVR_06390).
5. Dehypoxanthine futalosine <=> Cyclic dehypoxanthine futalosine. Dehypoxanthine futalosine + S-Adenosyl-L-methionine <=> Cyclic dehypoxanthine futalosine + 5'-Deoxyadenosine + L-Methionine (R08588, EC 1.21.98.1). Catalysed by cyclic dehypoxanthinyl futalosine synthase: mqnC-1 (GSVR_44160).
6. Cyclic dehypoxanthine futalosine <=> 1,4-Dihydroxy-6-naphthoate. Cyclic dehypoxanthine futalosine <=> 1,4-Dihydroxy-6-naphthoate + Glycerone (R08589, EC 4.1.99.29). Catalysed by 5,8-dihydroxy-2-naphthoate synthase: mqnD (GSVR_06200).

[Reaction sequence 16]
1. IMP <=> Xanthosine 5'-phosphate. IMP + NAD+ + H2O <=> Xanthosine 5'-phosphate + NADH + H+ (R01130, EC 1.1.1.205). Catalysed by IMP dehydrogenase: guaB (GSVR_21310).
2. Xanthosine 5'-phosphate <=> GMP. ATP + Xanthosine 5'-phosphate + Ammonia <=> AMP + Diphosphate + GMP (R01230, EC 6.3.5.2). Catalysed by GMP synthase (glutamine-hydrolysing): guaA (GSVR_21320). Alternatively: ATP + Xanthosine 5'-phosphate + L-Glutamine + H2O <=> AMP + Diphosphate + GMP + L-Glutamate (R01231, EC 6.3.5.2). Catalysed by GMP synthase (glutamine-hydrolysing): guaA.
3. GMP <=> GDP. ATP + GMP <=> ADP + GDP (R00332, EC 2.7.4.8). Catalysed by guanylate kinase: gmk (GSVR_19040).
4. GDP <=> GTP. ATP + GDP <=> ADP + GTP (R00330, EC 2.7.4.6). Catalysed by nucleoside-diphosphate kinase: ndk (GSVR_06560).

[Reaction sequence 17]
1. UMP <=> UDP. ATP + UMP <=> ADP + UDP (R00158, EC 2.7.4.22). Catalysed by uridylate kinase: pyrH (GSVR_29950).
2. UDP <=> UTP. ATP + UDP <=> ADP + UTP (R00156, EC 2.7.4.6). Catalysed by nucleoside-diphosphate kinase: ndk.
3. UTP <=> CTP. ATP + UTP + Ammonia <=> ADP + Orthophosphate + CTP (R00571, EC 6.3.4.2). Catalysed by CTP synthase: pyrG (GSVR_20460). Alternatively: ATP + UTP + L-Glutamine + H2O <=> ADP + Orthophosphate + CTP + L-Glutamate (R00573, EC 6.3.4.2). Catalysed by CTP synthase: pyrG.
4. CTP <=> CDP. ATP + CDP <=> ADP + CTP (R00570, EC 2.7.4.6). Catalysed by nucleoside-diphosphate kinase: ndk.

[Reaction sequence 18]
1. L-Aspartate <=> Iminoaspartate. L-Aspartate + Oxygen <=> Iminoaspartate + Hydrogen peroxide (R00481, EC 1.4.3.16). Catalysed by L-aspartate oxidase: nadB (GSVR_22400).
2. Iminoaspartate <=> Quinolinate. Quinolinate + 2 H2O + Orthophosphate <=> Iminoaspartate + Glycerone phosphate (R04292, EC 2.5.1.72). Catalysed by quinolinate synthase: nadA (GSVR_03580).
3. Quinolinate <=> Nicotinate D-ribonucleotide. Nicotinate D-ribonucleotide + Diphosphate + CO2 <=> Quinolinate + 5-Phospho-alpha-D-ribose 1-diphosphate (R03348, EC 2.4.2.19). Catalysed by nicotinate-nucleotide pyrophosphorylase (carboxylating): nadC (GSVR_13370).
4. Nicotinate D-ribonucleotide <=> Deamino-NAD+. ATP + Nicotinate D-ribonucleotide <=> Diphosphate + Deamino-NAD+ (R03005, EC 2.7.7.18). Catalysed by nicotinate-nucleotide adenylyltransferase: nadD (GSVR_44040).
5. Deamino-NAD+ <=> NAD+. ATP + Deamino-NAD+ + Ammonia <=> AMP + Diphosphate + NAD+ (R00189, EC 6.3.1.5). Catalysed by NAD+ synthase: nadE (GSVR_16440).

[Reaction sequence 19]
1. L-Valine <=> 3-Methyl-2-oxobutanoic acid. Reaction R01214 (ilvE), as in step 5 of reaction sequence 4.
2. 3-Methyl-2-oxobutanoic acid <=> 2-Dehydropantoate. 5,10-Methylenetetrahydrofolate + 3-Methyl-2-oxobutanoic acid + H2O <=> Tetrahydrofolate + 2-Dehydropantoate (R01226, EC 2.1.2.11). Catalysed by 3-methyl-2-oxobutanoate hydroxymethyltransferase: panB (GSVR_05670).
3. 2-Dehydropantoate <=> (R)-Pantoate. (R)-Pantoate + NADP+ <=> 2-Dehydropantoate + NADPH + H+ (R02472, EC 1.1.1.169). Catalysed by 2-dehydropantoate 2-reductase: panE (GSVR_19150).
4. New starting compound: L-Aspartate <=> beta-Alanine. L-Aspartate <=> beta-Alanine + CO2 (R00489, EC 4.1.1.11). Catalysed by aspartate 1-decarboxylase: panD (GSVR_05650).
5. (R)-Pantoate + beta-Alanine <=> Pantothenate. ATP + (R)-Pantoate + beta-Alanine <=> AMP + Diphosphate + Pantothenate (R02473, EC 6.3.2.1). Catalysed by pantoate--beta-alanine ligase: panC (GSVR_05660).

[Reaction sequence 20]
1. Pantothenate <=> D-4'-Phosphopantothenate. ATP + Pantothenate <=> ADP + D-4'-Phosphopantothenate (R03018, EC 2.7.1.33). Catalysed by type III pantothenate kinase: coaX (GSVR_13390).
2. D-4'-Phosphopantothenate <=> (R)-4'-Phosphopantothenoyl-L-cysteine. CTP + D-4'-Phosphopantothenate + L-Cysteine <=> CMP + Diphosphate + (R)-4'-Phosphopantothenoyl-L-cysteine (R04231, EC 6.3.2.5). Catalysed by phosphopantothenoylcysteine decarboxylase / phosphopantothenate---cysteine ligase: coaBC (GSVR_43210).
3. (R)-4'-Phosphopantothenoyl-L-cysteine <=> Pantetheine 4'-phosphate. (R)-4'-Phosphopantothenoyl-L-cysteine <=> Pantetheine 4'-phosphate + CO2 (R03269, EC 4.1.1.36). Catalysed by phosphopantothenoylcysteine decarboxylase / phosphopantothenate---cysteine ligase: coaBC.
4. Pantetheine 4'-phosphate <=> Dephospho-CoA. ATP + Pantetheine 4'-phosphate <=> Diphosphate + Dephospho-CoA (R03035, EC 2.7.7.3). Catalysed by pantetheine-phosphate adenylyltransferase: coaD (GSVR_19110).
5. Dephospho-CoA <=> CoA. ATP + Dephospho-CoA <=> ADP + CoA (R00130, EC 2.7.1.24). Catalysed by dephospho-CoA kinase: coaE (GSVR_32070).

[Reaction sequence 21]
1. D-Fructose 6-phosphate <=> D-Mannose 6-phosphate. D-Mannose 6-phosphate <=> D-Fructose 6-phosphate (R00772, EC 5.3.1.8). Catalysed by mannose-6-phosphate isomerase: GSVR_20810; mannose-1-phosphate guanylyltransferase / mannose-6-phosphate isomerase: xanB (GSVR_33300).
2. D-Mannose 6-phosphate <=> D-Mannose 1-phosphate (R01818, EC 5.4.2.8). Catalysed by phosphomannomutase: manB (GSVR_33310); mannose-1-phosphate guanylyltransferase / phosphomannomutase: GSVR_05060.
3. D-Mannose 1-phosphate <=> GDP-mannose. GTP + D-Mannose 1-phosphate <=> Diphosphate + GDP-mannose (R00885, EC 2.7.7.13). Catalysed by mannose-1-phosphate guanylyltransferase: GSVR_20830; mannose-1-phosphate guanylyltransferase / mannose-6-phosphate isomerase: xanB; mannose-1-phosphate guanylyltransferase / phosphomannomutase: GSVR_05060.
4. GDP-mannose <=> GDP-4-dehydro-6-deoxy-D-mannose. GDP-mannose <=> GDP-4-dehydro-6-deoxy-D-mannose + H2O (R00888, EC 4.2.1.47). Catalysed by GDPmannose 4,6-dehydratase: gmd_1 (GSVR_02800), rfbD (GSVR_02820), gmd_2 (GSVR_33270), GSVR_33290.
5. GDP-4-dehydro-6-deoxy-D-mannose <=> GDP-4-amino-4,6-dideoxy-alpha-D-mannose. GDP-4-amino-4,6-dideoxy-alpha-D-mannose + 2-Oxoglutarate <=> GDP-4-dehydro-6-deoxy-D-mannose + L-Glutamate (R10460, EC 2.6.1.102). Catalysed by perosamine synthetase: GSVR_42670.

[Reaction sequence 22]
1. IMP <=> N6-(1,2-Dicarboxyethyl)-AMP. GTP + IMP + L-Aspartate <=> GDP + Orthophosphate + N6-(1,2-Dicarboxyethyl)-AMP (R01135, EC 6.3.4.4). Catalysed by adenylosuccinate synthase: purA (GSVR_39780).
2. N6-(1,2-Dicarboxyethyl)-AMP <=> AMP. N6-(1,2-Dicarboxyethyl)-AMP <=> Fumarate + AMP (R01083, EC 4.3.2.2). Catalysed by adenylosuccinate lyase: GSVR_29810.
3. AMP <=> ADP. ATP + AMP <=> 2 ADP (R00127, EC 2.7.4.3). Catalysed by adenylate kinase: adk (GSVR_13860).
4. ADP <=> ATP. ATP + NDP <=> ADP + Nucleoside triphosphate (R00331, EC 2.7.4.6). Catalysed by nucleoside-diphosphate kinase: ndk.

[Reaction sequence 23]
1. D-Ribulose 5-phosphate <=> D-Arabinose 5-phosphate. D-Arabinose 5-phosphate <=> D-Ribulose 5-phosphate (R01530, EC 5.3.1.13). Catalysed by arabinose-5-phosphate isomerase: kdsD (GSVR_17700).
2. D-Arabinose 5-phosphate <=> 3-Deoxy-D-manno-octulosonate 8-phosphate. 3-Deoxy-D-manno-octulosonate 8-phosphate + Orthophosphate <=> Phosphoenolpyruvate + D-Arabinose 5-phosphate + H2O (R03254, EC 2.5.1.55). Catalysed by 2-dehydro-3-deoxyphosphooctonate aldolase (KDO 8-P synthase): kdsA (GSVR_20470).
3. 3-Deoxy-D-manno-octulosonate 8-phosphate <=> 3-Deoxy-D-manno-octulosonate. 3-Deoxy-D-manno-octulosonate 8-phosphate + H2O <=> 3-Deoxy-D-manno-octulosonate + Orthophosphate (R03350, EC 3.1.3.45). Catalysed by 3-deoxy-D-manno-octulosonate 8-phosphate phosphatase (KDO 8-P phosphatase): kdsC (GSVR_17710).
4. 3-Deoxy-D-manno-octulosonate <=> CMP-3-deoxy-D-manno-octulosonate. CTP + 3-Deoxy-D-manno-octulosonate <=> Diphosphate + CMP-3-deoxy-D-manno-octulosonate (R03351, EC 2.7.7.38). Catalysed by 3-deoxy-manno-octulosonate cytidylyltransferase (CMP-KDO synthetase): kdsB (GSVR_20450).

[Reaction sequence 24]
1. Glycine + Lipoylprotein <=> [Protein]-S8-aminomethyldihydrolipoyllysine + CO2 (R03425, EC 1.4.4.2). Catalysed by glycine cleavage system P protein (glycine dehydrogenase) subunit 1: gcvPA (GSVR_29150); glycine cleavage system P protein (glycine dehydrogenase) subunit 2: gcvP2 (GSVR_29140).
2. [Protein]-S8-aminomethyldihydrolipoyllysine + Tetrahydrofolate <=> Dihydrolipoylprotein + 5,10-Methylenetetrahydrofolate + Ammonia (R04125, EC 2.1.2.10). Catalysed by glycine cleavage system T protein (aminomethyltransferase): gcvT (GSVR_29170).
3. Dihydrolipoylprotein <=> Lipoylprotein. Dihydrolipoylprotein + NAD+ <=> Lipoylprotein + NADH + H+ (R03815, EC 1.8.1.4). Catalysed by dihydrolipoyl dehydrogenase: lpdA-1.
4. From the substrate of step 2: Glycine + Tetrahydrofolate <=> Ammonia + 5,10-Methylenetetrahydrofolate. Glycine + Tetrahydrofolate + NAD+ <=> 5,10-Methylenetetrahydrofolate + Ammonia + CO2 + NADH + H+ (R01221, EC 1.4.1.27). Catalysed by glycine cleavage system P protein (glycine dehydrogenase) subunit 1: gcvPA; glycine cleavage system P protein (glycine dehydrogenase) subunit 2: gcvP2; dihydrolipoyl dehydrogenase: lpdA-1; glycine cleavage system T protein (aminomethyltransferase): gcvT; glycine cleavage system H protein: gcvH-2 (GSVR_25830), gcvH-1 (GSVR_29160).

[Reaction sequence 25]
1. Nitrate <=> Nitrite. Nitrite + Acceptor + H2O <=> Nitrate + Reduced acceptor (R00798, EC 1.7.99.-). Catalysed by nitrate reductase / nitrite oxidoreductase, alpha subunit: narG (GSVR_07630); nitrate reductase / nitrite oxidoreductase, beta subunit: GSVR_07640; nitrate reductase gamma subunit: GSVR_07660; nitrate reductase (cytochrome): GSVR_07710. Alternatively: Nitrate + Hydroquinone <=> Nitrite + Quinone + H2O (R09497, EC 1.7.5.1). Catalysed by nitrate reductase / nitrite oxidoreductase, alpha subunit: narG; nitrate reductase / nitrite oxidoreductase, beta subunit: GSVR_07640; nitrate reductase gamma subunit: GSVR_07660. Alternatively: 2 Ferrocytochrome + Nitrate <=> 2 Ferricytochrome + Nitrite + H2O (R03071, EC 1.9.6.1). Catalysed by nitrate reductase (cytochrome): GSVR_07710.
2. Nitrite <=> Ammonia. Ammonia + 2 H2O + 6 Ferricytochrome c <=> Nitrite + 6 Ferrocytochrome c + 6 H+ (R05712, EC 1.7.2.2). Catalysed by nitrite reductase (cytochrome c-552): GSVR_07740, nrfA (GSVR_27390), GSVR_37780; cytochrome c nitrite reductase small subunit: nrfH (GSVR_27380).

[Reaction sequence 26]
1. 3-Methyl-2-oxobutanoic acid + Acetyl-CoA <=> alpha-Isopropylmalate. alpha-Isopropylmalate + CoA <=> Acetyl-CoA + 3-Methyl-2-oxobutanoic acid + H2O (R01213, EC 2.3.3.13). Catalysed by 2-isopropylmalate synthase: cimA (GSVR_25510), leuA_2 (GSVR_42140).
2. alpha-Isopropylmalate => (2R,3S)-3-Isopropylmalate. alpha-Isopropylmalate <=> 2-Isopropylmaleate + H2O (R03968, EC 4.2.1.33). Catalysed by 3-isopropylmalate/(R)-2-methylmalate dehydratase large subunit: leuC (GSVR_38620); 3-isopropylmalate/(R)-2-methylmalate dehydratase small subunit: leuD (GSVR_38630). Then: (2R,3S)-3-Isopropylmalate <=> 2-Isopropylmaleate + H2O (R04001, EC 4.2.1.33). Catalysed by 3-isopropylmalate/(R)-2-methylmalate dehydratase large subunit: leuC; 3-isopropylmalate/(R)-2-methylmalate dehydratase small subunit: leuD.
3. (2R,3S)-3-Isopropylmalate <=> 4-Methyl-2-oxopentanoate. (2R,3S)-3-Isopropylmalate + NAD+ <=> (2S)-2-Isopropyl-3-oxosuccinate + NADH + H+ (R04426, EC 1.1.1.85). Catalysed by 3-isopropylmalate dehydrogenase: leuB (GSVR_42070). Then: 4-Methyl-2-oxopentanoate + CO2 <=> (2S)-2-Isopropyl-3-oxosuccinate (R01652). Non-enzymatic.

[Reaction sequence 27]
1. Pyruvate + Thiamin diphosphate => 2-(alpha-Hydroxyethyl)thiamine diphosphate. Pyruvate + Thiamin diphosphate <=> 2-(alpha-Hydroxyethyl)thiamine diphosphate + CO2 (R00014, EC 1.2.4.1, 2.2.1.6). Catalysed by pyruvate dehydrogenase E1 component subunit alpha: bkdA (GSVR_03420), pdhA (GSVR_42240); pyruvate dehydrogenase E1 component subunit beta: bkdB (GSVR_03430), pdhB (GSVR_42250); acetolactate synthase I/II/III large subunit: ilvB_1, ilvB_2; acetolactate synthase I/III small subunit: ilvN.
2. 2-(alpha-Hydroxyethyl)thiamine diphosphate + Enzyme N6-(lipoyl)lysine <=> [Dihydrolipoyllysine-residue acetyltransferase] S-acetyldihydrolipoyllysine + Thiamin diphosphate (R03270, EC 1.2.4.1). Catalysed by pyruvate dehydrogenase E1 component subunit alpha: bkdA, pdhA; pyruvate dehydrogenase E1 component subunit beta: bkdB, pdhB.
3. [Dihydrolipoyllysine-residue acetyltransferase] S-acetyldihydrolipoyllysine => Acetyl-CoA + Enzyme N6-(dihydrolipoyl)lysine. Acetyl-CoA + Enzyme N6-(dihydrolipoyl)lysine <=> CoA + [Dihydrolipoyllysine-residue acetyltransferase] S-acetyldihydrolipoyllysine (R02569, EC 2.3.1.12). Catalysed by pyruvate dehydrogenase E2 component (dihydrolipoyllysine-residue acetyltransferase): bkdF (GSVR_03460), aceF (GSVR_42260).
- Alternative to steps 1-3: Pyruvate <=> Acetyl-CoA. Pyruvate + CoA + NAD+ <=> Acetyl-CoA + CO2 + NADH + H+ (R00209, EC 1.2.1.104). Catalysed by pyruvate dehydrogenase E1 component subunit alpha: bkdA, pdhA; pyruvate dehydrogenase E1 component subunit beta: bkdB, pdhB; dihydrolipoyl dehydrogenase: lpdA-1; pyruvate dehydrogenase E2 component (dihydrolipoyllysine-residue acetyltransferase): bkdF, aceF. Alternatively: 2 Reduced ferredoxin + Acetyl-CoA + CO2 + 2 H+ <=> 2 Oxidized ferredoxin + Pyruvate + CoA (R01196, EC 1.2.7.1, 1.2.7.11). Catalysed by 2-oxoglutarate/2-oxoacid ferredoxin oxidoreductase subunit alpha: vorA, korA; 2-oxoglutarate/2-oxoacid ferredoxin oxidoreductase subunit beta: vorB, korB; pyruvate-ferredoxin/flavodoxin oxidoreductase: por_1 (GSVR_00450), poR (GSVR_23360), por_2 (GSVR_41950). Alternatively: Pyruvate + CoA + Oxidized flavodoxin <=> Acetyl-CoA + CO2 + Reduced flavodoxin (R10866, EC 1.2.8.1). Catalysed by pyruvate-ferredoxin/flavodoxin oxidoreductase: por_1, poR, por_2.
4. Enzyme N6-(dihydrolipoyl)lysine <=> Enzyme N6-(lipoyl)lysine. Reaction R07618 (lpdA-1), as in step 6 of reaction sequence 2.

[Reaction sequence 28]
1. D-Glucose 1-phosphate <=> dTDP-glucose. dTTP + D-Glucose 1-phosphate <=> Diphosphate + dTDP-glucose (R02328, EC 2.7.7.24). Catalysed by glucose-1-phosphate thymidylyltransferase: rmlA (GSVR_27930), GSVR_32560.
2. dTDP-glucose <=> dTDP-4-oxo-6-deoxy-D-glucose. dTDP-glucose <=> dTDP-4-oxo-6-deoxy-D-glucose + H2O (R06513, EC 4.2.1.46). Catalysed by dTDP-glucose 4,6-dehydratase: rmlB (GSVR_20790).
3. dTDP-4-oxo-6-deoxy-D-glucose <=> dTDP-4-dehydro-beta-L-rhamnose (R06514, EC 5.1.3.13). Catalysed by dTDP-4-dehydrorhamnose 3,5-epimerase: rmlC (GSVR_20570), rfbC (GSVR_32840).
4. dTDP-4-dehydro-beta-L-rhamnose <=> dTDP-L-rhamnose. dTDP-L-rhamnose + NADP+ <=> dTDP-4-dehydro-beta-L-rhamnose + NADPH + H+ (R02777, EC 1.1.1.133). Catalysed by dTDP-4-dehydrorhamnose reductase: rmlD (GSVR_20800).

[Reaction sequence 29]
1. L-Glutamate <=> L-Glutamyl 5-phosphate. ATP + L-Glutamate <=> ADP + L-Glutamyl 5-phosphate (R00239, EC 2.7.2.11). Catalysed by glutamate 5-kinase: proB (GSVR_08980).
2. L-Glutamyl 5-phosphate <=> L-Glutamate 5-semialdehyde. L-Glutamate 5-semialdehyde + Orthophosphate + NADP+ <=> L-Glutamyl 5-phosphate + NADPH + H+ (R03313, EC 1.2.1.41). Catalysed by glutamate-5-semialdehyde dehydrogenase: proA (GSVR_40390).
3. L-Glutamate 5-semialdehyde <=> (S)-1-Pyrroline-5-carboxylate. L-Glutamate 5-semialdehyde <=> (S)-1-Pyrroline-5-carboxylate + H2O (R03314). Non-enzymatic.
4. (S)-1-Pyrroline-5-carboxylate <=> L-Proline. L-Proline + NADP+ <=> (S)-1-Pyrroline-5-carboxylate + NADPH + H+ (R01251, EC 1.5.1.2). Catalysed by pyrroline-5-carboxylate reductase: proC (GSVR_35550).

[Reaction sequence 30]
1. Phosphatidate <=> CDP-diacylglycerol. CTP + Phosphatidate <=> Diphosphate + CDP-diacylglycerol (R01799, EC 2.7.7.41). Catalysed by phosphatidate cytidylyltransferase: cdsA (GSVR_29980).
2. CDP-diacylglycerol <=> Phosphatidylserine. CDP-diacylglycerol + L-Serine <=> CMP + Phosphatidylserine (R01800, EC 2.7.8.8). Catalysed by CDP-diacylglycerol---serine O-phosphatidyltransferase: pssA (GSVR_27980).
3. Phosphatidylserine <=> Phosphatidylethanolamine. Phosphatidylserine <=> Phosphatidylethanolamine + CO2 (R02055, EC 4.1.1.65). Catalysed by phosphatidylserine decarboxylase: GSVR_16800, psd (GSVR_27990).

[Reaction sequence 31]
1. Carbamoyl phosphate + L-Ornithine <=> L-Citrulline. Carbamoyl phosphate + L-Ornithine <=> Orthophosphate + L-Citrulline (R01398, EC 2.1.3.3). Catalysed by ornithine carbamoyltransferase: argF (GSVR_38500).
2. L-Citrulline + L-Aspartate <=> N-(L-Arginino)succinate. ATP + L-Citrulline + L-Aspartate <=> AMP + Diphosphate + N-(L-Arginino)succinate (R01954, EC 6.3.4.5). Catalysed by argininosuccinate synthase: argG (GSVR_38490).
3. N-(L-Arginino)succinate <=> L-Arginine + Fumarate. N-(L-Arginino)succinate <=> Fumarate + L-Arginine (R01086, EC 4.3.2.1). Catalysed by argininosuccinate lyase: argH (GSVR_38460).

[Reaction sequence 32]
1. L-Serine <=> O-Acetyl-L-serine. L-Serine + Acetyl-CoA <=> O-Acetyl-L-serine + CoA (R00586, EC 2.3.1.30). Catalysed by serine O-acetyltransferase: cysE-1 (GSVR_14370), cysE (GSVR_24350).
2. O-Acetyl-L-serine + Hydrogen sulfide <=> L-Cysteine. O-Acetyl-L-serine + Hydrogen sulfide <=> L-Cysteine + Acetate (R00897, EC 2.5.1.47). Catalysed by cysteine synthase: GSVR_16910, GSVR_24660.

[Reaction sequence 33]
1. Acetyl-CoA <=> Acetyl phosphate. Acetyl-CoA + Orthophosphate <=> CoA + Acetyl phosphate (R00230, EC 2.3.1.8). Catalysed by phosphate acetyltransferase: pta (GSVR_12610).
2. Acetyl phosphate <=> Acetate. ATP + Acetate <=> ADP + Acetyl phosphate (R00315, EC 2.7.2.1). Catalysed by acetate kinase: ackA (GSVR_20210).

[Reaction sequence 34]
1. (S)-Malate <=> Pyruvate + CO2. (S)-Malate + NADP+ <=> Pyruvate + CO2 + NADPH + H+ (R00216, EC 1.1.1.40). Catalysed by malate dehydrogenase (oxaloacetate-decarboxylating)(NADP+): maeB (GSVR_13310).
2. Pyruvate <=> Phosphoenolpyruvate. ATP + Pyruvate + Orthophosphate <=> AMP + Phosphoenolpyruvate + Diphosphate (R00206, EC 2.7.9.1). Catalysed by pyruvate, orthophosphate dikinase: ppdK (GSVR_40050).

[Reaction sequence 35]
1. L-Proline <=> (S)-1-Pyrroline-5-carboxylate. L-Proline + Quinone <=> (S)-1-Pyrroline-5-carboxylate + Hydroquinone (R01253, EC 1.5.5.2). Catalysed by RHH-type transcriptional regulator, proline utilization regulon repressor / proline dehydrogenase / delta 1-pyrroline-5-carboxylate dehydrogenase: putA (GSVR_11320).
2. (S)-1-Pyrroline-5-carboxylate <=> L-Glutamate 5-semialdehyde. L-Glutamate 5-semialdehyde <=> (S)-1-Pyrroline-5-carboxylate + H2O (R03314). Non-enzymatic.
3. L-Glutamate 5-semialdehyde <=> L-Glutamate. L-Glutamate 5-semialdehyde + NADP+ + H2O <=> L-Glutamate + NADPH + H+ (R13148, EC 1.2.1.88). Catalysed by RHH-type transcriptional regulator, proline utilization regulon repressor / proline dehydrogenase / delta 1-pyrroline-5-carboxylate dehydrogenase: putA.

[Reaction sequence 36]
1. UDP-glucose <=> UDP-glucuronate. UDP-glucose + H2O + 2 NAD+ <=> UDP-glucuronate + 2 NADH + 2 H+ (R00286, EC 1.1.1.22). Catalysed by UDPglucose 6-dehydrogenase: ugd (GSVR_12350).
2. UDP-glucuronate <=> UDP-D-galacturonate (R01385, EC 5.1.3.6). Catalysed by UDP-glucuronate 4-epimerase: uge_1 (GSVR_07280), uge_2 (GSVR_33050).

[Reaction sequence 37]
1. UDP-glucose <=> UDP-alpha-D-galactose (R00291, EC 5.1.3.2). Catalysed by UDP-glucose 4-epimerase: galE_1 (GSVR_07820), galE_2 (GSVR_18800).
2. UDP-alpha-D-galactose <=> UDP-alpha-D-galactofuranose (R00505, EC 5.4.99.9). Catalysed by UDP-galactopyranose mutase: GSVR_20760.

[Reaction sequence 38 (genes listed for only part of it)]
1. GTP <=> Formamidopyrimidine nucleoside triphosphate. Reaction R00428 (folE2), as in step 1 of reaction sequence 10.
2. Formamidopyrimidine nucleoside triphosphate <=> 2,5-Diaminopyrimidine nucleoside triphosphate. Reaction R05046 (folE2), as in step 2 of reaction sequence 10.
3. 2,5-Diaminopyrimidine nucleoside triphosphate <=> 2,5-Diamino-6-(5'-triphosphoryl-3',4'-trihydroxy-2'-oxopentyl)-amino-4-oxopyrimidine. Reaction R05048 (folE2), as in step 3 of reaction sequence 10.
4. 2,5-Diamino-6-(5'-triphosphoryl-3',4'-trihydroxy-2'-oxopentyl)-amino-4-oxopyrimidine <=> 7,8-Dihydroneopterin 3'-triphosphate. Reaction R04639 (folE2), as in step 4 of reaction sequence 10.
5. 7,8-Dihydroneopterin 3'-triphosphate <=> Dihydroneopterin phosphate. Reaction R04638. No gene is listed for this step.
6. Dihydroneopterin phosphate <=> 7,8-Dihydroneopterin. Reaction R04621. No gene is listed for this step.
- Alternative to steps 5-6: 7,8-Dihydroneopterin 3'-triphosphate <=> 7,8-Dihydroneopterin. 7,8-Dihydroneopterin 3'-triphosphate + 3 H2O <=> 7,8-Dihydroneopterin + 3 Orthophosphate (R04620, EC 3.1.3.1). Catalysed by alkaline phosphatase: GSVR_16870.
7. 7,8-Dihydroneopterin <=> 6-(Hydroxymethyl)-7,8-dihydropterin. Reaction R03504. No gene is listed for this step.
8. 6-(Hydroxymethyl)-7,8-dihydropterin <=> 6-Hydroxymethyl-7,8-dihydropterin diphosphate. ATP + 6-(Hydroxymethyl)-7,8-dihydropterin <=> AMP + 6-Hydroxymethyl-7,8-dihydropterin diphosphate (R03503, EC 2.7.6.3). Catalysed by 2-amino-4-hydroxy-6-hydroxymethyldihydropteridine diphosphokinase: folK (GSVR_00480).
9. From the product of step 7: 6-(Hydroxymethyl)-7,8-dihydropterin <=> Dihydropteroate. 6-(Hydroxymethyl)-7,8-dihydropterin + 4-Aminobenzoate <=> Dihydropteroate + H2O (R03066, EC 2.5.1.15). Catalysed by dihydropteroate synthase: GSVR_28140.
10. From the product of step 8: 6-Hydroxymethyl-7,8-dihydropterin diphosphate <=> Dihydropteroate. 6-Hydroxymethyl-7,8-dihydropterin diphosphate + 4-Aminobenzoate <=> Diphosphate + Dihydropteroate (R03067, EC 2.5.1.15). Catalysed by dihydropteroate synthase: GSVR_28140.
11. Dihydropteroate <=> Dihydrofolate. ATP + Dihydropteroate + L-Glutamate <=> ADP + Orthophosphate + Dihydrofolate (R02237, EC 6.3.2.12, 6.3.2.17). Catalysed by dihydrofolate synthase / folylpolyglutamate synthase: folC (GSVR_12910).
12. Dihydrofolate <=> Tetrahydrofolate. Tetrahydrofolate + NAD+ <=> Dihydrofolate + NADH + H+ (R00936, EC 1.5.1.3). Catalysed by dihydrofolate reductase: folA (GSVR_29510). Alternatively: Tetrahydrofolate + NADP+ <=> Dihydrofolate + NADPH + H+ (R00939, EC 1.5.1.3). Catalysed by dihydrofolate reductase: folA.

[Reaction sequence 39 (genes listed for only part of it)]
1. 5-Phospho-alpha-D-ribose 1-diphosphate + L-Glutamine <=> 5-Phosphoribosylamine. 5-Phosphoribosylamine + Diphosphate + L-Glutamate <=> L-Glutamine + 5-Phospho-alpha-D-ribose 1-diphosphate + H2O (R01072, EC 2.4.2.14). Catalysed by amidophosphoribosyltransferase: purF (GSVR_29760).
2. 5-Phosphoribosylamine <=> 5'-Phosphoribosylglycinamide. ATP + 5-Phosphoribosylamine + Glycine <=> ADP + Orthophosphate + 5'-Phosphoribosylglycinamide (R04144, EC 6.3.4.13). Catalysed by phosphoribosylamine---glycine ligase: purD (GSVR_34050).
3. 5'-Phosphoribosylglycinamide <=> 5'-Phosphoribosyl-N-formylglycinamide. 10-Formyltetrahydrofolate + 5'-Phosphoribosylglycinamide <=> Tetrahydrofolate + 5'-Phosphoribosyl-N-formylglycinamide (R04325, EC 2.1.2.2). Catalysed by phosphoribosylglycinamide formyltransferase 1: purN (GSVR_21640).
4. 5'-Phosphoribosyl-N-formylglycinamide <=> 2-(Formamido)-N1-(5'-phosphoribosyl)acetamidine. ATP + 5'-Phosphoribosyl-N-formylglycinamide + L-Glutamine + H2O <=> ADP + Orthophosphate + 2-(Formamido)-N1-(5'-phosphoribosyl)acetamidine + L-Glutamate (R04463, EC 6.3.5.3). Catalysed by phosphoribosylformylglycinamidine synthase subunit PurQ / glutaminase: purQ (GSVR_29770); phosphoribosylformylglycinamidine synthase subunit PurSL: purSL (GSVR_29790).
5. 2-(Formamido)-N1-(5'-phosphoribosyl)acetamidine <=> Aminoimidazole ribotide. ATP + 2-(Formamido)-N1-(5'-phosphoribosyl)acetamidine <=> ADP + Orthophosphate + Aminoimidazole ribotide (R04208, EC 6.3.3.1). Catalysed by phosphoribosylformylglycinamidine cyclo-ligase: purM (GSVR_21650).
6. Aminoimidazole ribotide <=> 5-Carboxyamino-1-(5-phospho-D-ribosyl)imidazole. Reaction R07404. No gene is listed for this step.
7. 5-Carboxyamino-1-(5-phospho-D-ribosyl)imidazole <=> 1-(5-Phospho-D-ribosyl)-5-amino-4-imidazolecarboxylate (R07405, EC 5.4.99.18). Catalysed by 5-(carboxyamino)imidazole ribonucleotide mutase: purE-1 (GSVR_34040).
8. 1-(5-Phospho-D-ribosyl)-5-amino-4-imidazolecarboxylate <=> 1-(5'-Phosphoribosyl)-5-amino-4-(N-succinocarboxamide)-imidazole. ATP + 1-(5-Phospho-D-ribosyl)-5-amino-4-imidazolecarboxylate + L-Aspartate <=> ADP + Orthophosphate + 1-(5'-Phosphoribosyl)-5-amino-4-(N-succinocarboxamide)-imidazole (R04591, EC 6.3.2.6). Catalysed by phosphoribosylaminoimidazole-succinocarboxamide synthase: purC (GSVR_37600).
9. 1-(5'-Phosphoribosyl)-5-amino-4-(N-succinocarboxamide)-imidazole <=> 1-(5'-Phosphoribosyl)-5-amino-4-imidazolecarboxamide. 1-(5'-Phosphoribosyl)-5-amino-4-(N-succinocarboxamide)-imidazole <=> Fumarate + 1-(5'-Phosphoribosyl)-5-amino-4-imidazolecarboxamide (R04559, EC 4.3.2.2). Catalysed by adenylosuccinate lyase: GSVR_29810.
10. 1-(5'-Phosphoribosyl)-5-amino-4-imidazolecarboxamide <=> 1-(5'-Phosphoribosyl)-5-formamido-4-imidazolecarboxamide. 10-Formyltetrahydrofolate + 1-(5'-Phosphoribosyl)-5-amino-4-imidazolecarboxamide <=> Tetrahydrofolate + 1-(5'-Phosphoribosyl)-5-formamido-4-imidazolecarboxamide (R04560, EC 2.1.2.3). Catalysed by phosphoribosylaminoimidazolecarboxamide formyltransferase / IMP cyclohydrolase: purH (GSVR_34060).
11. 1-(5'-Phosphoribosyl)-5-formamido-4-imidazolecarboxamide <=> IMP. IMP + H2O <=> 1-(5'-Phosphoribosyl)-5-formamido-4-imidazolecarboxamide (R01127, EC 3.5.4.10). Catalysed by phosphoribosylaminoimidazolecarboxamide formyltransferase / IMP cyclohydrolase: purH.

This pathway is Metabolic pathways - Geobacter sp. SVR.
KEGG pathway gev01100
